Pathway: Metabolic pathways - Ectopseudomonas toyotomiensis (part 8 of 9)
KEGG pathway pty01100
Organism: Ectopseudomonas toyotomiensis (Prokaryotes > Bacteria > other Gammaproteobacteria > Ectopseudomonas)
Projected from a reference pathway through KEGG orthologs, so not all of it need apply to this organism.

Further reactions
* Uroporphyrinogen I <=> Coproporphyrinogen I. Uroporphyrinogen I <=> Coproporphyrinogen I + 4 CO2 (R04972, EC 4.1.1.37). Catalysed by uroporphyrinogen decarboxylase: hemE.
* Protoporphyrin <=> Magnesium protoporphyrin. ATP + Protoporphyrin + Magnesium cation + H2O <=> ADP + Orthophosphate + Magnesium protoporphyrin + 2 H+ (R03877, EC 6.6.1.1). Catalysed by magnesium chelatase subunit I: JWV26_09860.
* Heme <=> Heme O. Heme + H2O + trans,trans-Farnesyl diphosphate <=> Heme O + Diphosphate (R07411, EC 2.5.1.141). Catalysed by heme o synthase: JWV26_10975, cyoE (JWV26_18220).
* Heme O <=> Heme A. Heme O + H2O + 2 Acceptor <=> Heme A + 2 Reduced acceptor (R07412, EC 1.17.99.9). Catalysed by heme a synthase: JWV26_10970.
* Hydroxyproline <=> L-1-Pyrroline-3-hydroxy-5-carboxylate. Hydroxyproline + NAD+ <=> L-1-Pyrroline-3-hydroxy-5-carboxylate + NADH + H+ (R03291, EC 1.5.1.2). Catalysed by pyrroline-5-carboxylate reductase: JWV26_07785.
* Hydroxyproline <=> L-1-Pyrroline-3-hydroxy-5-carboxylate. Hydroxyproline + NADP+ <=> L-1-Pyrroline-3-hydroxy-5-carboxylate + NADPH + H+ (R03293, EC 1.5.1.2). Catalysed by pyrroline-5-carboxylate reductase: JWV26_07785.
* alpha-D-Ribose 1-phosphate <=> D-Ribose 5-phosphate (R01057, EC 5.4.2.2). Catalysed by phosphomannomutase / phosphoglucomutase: algC.
* UMP <=> UTP. UTP + H2O <=> UMP + Diphosphate (R00662, EC 3.6.1.9, 3.6.1.-). Catalysed by nucleoside triphosphate diphosphatase: mazG; nucleoside triphosphate pyrophosphatase: maf; UTP pyrophosphatase: JWV26_12960.
* UMP <=> Uridine. UMP + H2O <=> Uridine + Orthophosphate (R00963, EC 3.1.3.5). Catalysed by 5'-nucleotidase: JWV26_22780; 5'/3'-nucleotidase: surE; 5'-nucleotidase / UDP-sugar diphosphatase: JWV26_16000.
* UMP <=> Uracil. UMP + Diphosphate <=> Uracil + 5-Phospho-alpha-D-ribose 1-diphosphate (R00966, EC 2.4.2.9). Catalysed by uracil phosphoribosyltransferase: upp (JWV26_15730); pyrimidine operon attenuation protein / uracil phosphoribosyltransferase: pyrR (JWV26_12720).
* UMP <=> Uracil. UMP + H2O <=> Uracil + D-Ribose 5-phosphate (R12955, EC 3.2.2.10). Catalysed by pyrimidine/purine-5'-nucleotide nucleosidase: JWV26_12820.
* Riboflavin <=> FMN. FMN + H2O <=> Riboflavin + Orthophosphate (R00548, EC 3.1.3.102). Catalysed by FMN hydrolase / 5-amino-6-(5-phospho-D-ribitylamino)uracil phosphatase: JWV26_11995.
* Thiamin diphosphate <=> Thiamin monophosphate. Thiamin diphosphate + H2O <=> Thiamin monophosphate + Orthophosphate (R00615, EC 3.6.1.-). Catalysed by ribosome biogenesis GTPase / thiamine phosphate phosphatase: rsgA.
* Thiamin diphosphate <=> Thiamin triphosphate. Thiamin diphosphate + ADP <=> Thiamin triphosphate + AMP (R11319, EC 2.7.4.3). Catalysed by adenylate kinase: adk.
* Inositol 1-phosphate <=> myo-Inositol. Inositol 1-phosphate + H2O <=> myo-Inositol + Orthophosphate (R01185, EC 3.1.3.25). Catalysed by myo-inositol-1(or 4)-monophosphatase: JWV26_04365.
* Menaquinone <=> Menaquinol. Menaquinone + H+ + NADH <=> Menaquinol + NAD+ (R02964, EC 1.6.5.2). Catalysed by NAD(P)H dehydrogenase (quinone): JWV26_19330; NAD(P)H dehydrogenase (quinone): wrbA (JWV26_01880).
* 4-Hydroxybenzoate <=> 3,4-Dihydroxybenzoate. 4-Hydroxybenzoate + Oxygen + NADPH + H+ <=> 3,4-Dihydroxybenzoate + NADP+ + H2O (R01298, EC 1.14.13.2). Catalysed by p-hydroxybenzoate 3-monooxygenase: pobA (JWV26_06375).
* 2-Polyprenyl-6-methoxyphenol <=> 2-Polyprenyl-6-methoxy-1,4-benzoquinone. 2-Polyprenyl-6-methoxyphenol + Oxygen <=> 2-Polyprenyl-6-methoxy-1,4-benzoquinone + H2O (R08773, EC 1.14.13.-). Catalysed by 2-octaprenyl-6-methoxyphenol hydroxylase: ubiH.
* 2-Polyprenyl-6-methoxy-1,4-benzoquinone <=> 2-Polyprenyl-3-methyl-6-methoxy-1,4-benzoquinone. 2-Polyprenyl-6-methoxy-1,4-benzoquinone + S-Adenosyl-L-methionine <=> 2-Polyprenyl-3-methyl-6-methoxy-1,4-benzoquinone + S-Adenosyl-L-homocysteine (R08774). Catalysed by demethylmenaquinone methyltransferase / 2-methoxy-6-polyprenyl-1,4-benzoquinol methylase: ubiE.
* 2-Polyprenyl-3-methyl-6-methoxy-1,4-benzoquinone <=> 2-Polyprenyl-3-methyl-5-hydroxy-6-methoxy-1,4-benzoquinone. 2-Polyprenyl-3-methyl-6-methoxy-1,4-benzoquinone + Reduced acceptor + Oxygen <=> 2-Polyprenyl-3-methyl-5-hydroxy-6-methoxy-1,4-benzoquinone + Acceptor + H2O (R08775, EC 1.14.13.-). Catalysed by 3-demethoxyubiquinol 3-hydroxylase: coq7.
* Links Ubiquinol and Ubiquinone. 2 Ubiquinol + Oxygen + 4 H+ <=> 2 Ubiquinone + 2 H2O + 4 H+ (R11325, EC 7.1.1.7). Catalysed by cytochrome bd ubiquinol oxidase subunit I: JWV26_14640; cytochrome bd ubiquinol oxidase subunit II: cydB (JWV26_14645).
* Links Ubiquinol and Ubiquinone. 2 Ubiquinol + Oxygen + 8 H+ <=> 2 Ubiquinone + 2 H2O + 8 H+ (R11335, EC 7.1.1.3). Catalysed by cytochrome o ubiquinol oxidase subunit II: cyoA (JWV26_18200); cytochrome o ubiquinol oxidase subunit I: cyoB (JWV26_18205).
* Carboxynorspermidine <=> Norspermidine. Carboxynorspermidine <=> Norspermidine + CO2 (R09082, EC 4.1.1.96). Catalysed by carboxynorspermidine decarboxylase: JWV26_04775.
* meso-2,6-Diaminoheptanedioate <=> UDP-N-acetylmuramoyl-L-alanyl-gamma-D-glutamyl-meso-2,6-diaminopimelate. ATP + UDP-N-acetylmuramoyl-L-alanyl-D-glutamate + meso-2,6-Diaminoheptanedioate <=> ADP + Orthophosphate + UDP-N-acetylmuramoyl-L-alanyl-gamma-D-glutamyl-meso-2,6-diaminopimelate (R02788, EC 6.3.2.13). Catalysed by UDP-N-acetylmuramoyl-L-alanyl-D-glutamate--2,6-diaminopimelate ligase: JWV26_15585.
* UDP-N-acetylmuramoyl-L-alanyl-gamma-D-glutamyl-meso-2,6-diaminopimelate <=> UDP-N-acetylmuramoyl-L-alanyl-D-glutamyl-6-carboxy-L-lysyl-D-alanyl-D-alanine. ATP + UDP-N-acetylmuramoyl-L-alanyl-gamma-D-glutamyl-meso-2,6-diaminopimelate + D-Alanyl-D-alanine <=> ADP + Orthophosphate + UDP-N-acetylmuramoyl-L-alanyl-D-glutamyl-6-carboxy-L-lysyl-D-alanyl-D-alanine (R04617, EC 6.3.2.10). Catalysed by UDP-N-acetylmuramoyl-tripeptide--D-alanyl-D-alanine ligase: JWV26_15590.
* UDP-N-acetylmuramoyl-L-alanyl-D-glutamyl-6-carboxy-L-lysyl-D-alanyl-D-alanine <=> Undecaprenyl-diphospho-N-acetylmuramoyl-L-alanyl-D-glutamyl-meso-2,6-diaminopimeloyl-D-alanyl-D-alanine. UDP-N-acetylmuramoyl-L-alanyl-D-glutamyl-6-carboxy-L-lysyl-D-alanyl-D-alanine + di-trans,poly-cis-Undecaprenyl phosphate <=> UMP + Undecaprenyl-diphospho-N-acetylmuramoyl-L-alanyl-D-glutamyl-meso-2,6-diaminopimeloyl-D-alanyl-D-alanine (R05630, EC 2.7.8.13). Catalysed by phospho-N-acetylmuramoyl-pentapeptide-transferase: JWV26_15595.
* Undecaprenyl-diphospho-N-acetylmuramoyl-L-alanyl-D-glutamyl-meso-2,6-diaminopimeloyl-D-alanyl-D-alanine <=> Undecaprenyl-diphospho-N-acetylmuramoyl-(N-acetylglucosamine)-L-alanyl-D-glutamyl-meso-2,6-diaminopimeloyl-D-alanyl-D-alanine. Undecaprenyl-diphospho-N-acetylmuramoyl-L-alanyl-D-glutamyl-meso-2,6-diaminopimeloyl-D-alanyl-D-alanine + UDP-N-acetyl-alpha-D-glucosamine <=> Undecaprenyl-diphospho-N-acetylmuramoyl-(N-acetylglucosamine)-L-alanyl-D-glutamyl-meso-2,6-diaminopimeloyl-D-alanyl-D-alanine + UDP (R05032, EC 2.4.1.227). Catalysed by UDP-N-acetylglucosamine--N-acetylmuramyl-(pentapeptide) pyrophosphoryl-undecaprenol N-acetylglucosamine transferase: murG (JWV26_15610).
* UDP-glucose <=> D-Glucose 1-phosphate. UDP-glucose + H2O <=> UMP + D-Glucose 1-phosphate (R00287, EC 3.6.1.9). Catalysed by nucleoside triphosphate diphosphatase: mazG.
* Sucrose <=> D-Glucose 1-phosphate. Sucrose + Orthophosphate <=> D-Fructose + D-Glucose 1-phosphate (R00803, EC 2.4.1.7). Catalysed by sucrose phosphorylase: gtfA (JWV26_03995).
* Cellobiose <=> D-Glucose. Cellobiose + H2O <=> 2 D-Glucose (R00306, EC 3.2.1.21). Catalysed by beta-glucosidase: bglX.
* Cellodextrin <=> Cellobiose. Cellodextrin + (n-2) H2O <=> (n-2) D-Glucose + Cellobiose (R02887, EC 3.2.1.21). Catalysed by beta-glucosidase: bglX.
* beta-D-Glucoside <=> D-Glucose. beta-D-Glucoside + H2O <=> D-Glucose + ROH (R03527, EC 3.2.1.21). Catalysed by beta-glucosidase: bglX.
* D-Glucarate <=> 5-Dehydro-4-deoxy-D-glucarate. D-Glucarate <=> 5-Dehydro-4-deoxy-D-glucarate + H2O (R02752, EC 4.2.1.40). Catalysed by glucarate dehydratase: JWV26_16600, gudD (JWV26_16615).
* 5-Dehydro-4-deoxy-D-glucarate <=> 2,5-Dioxopentanoate. 5-Dehydro-4-deoxy-D-glucarate <=> 2,5-Dioxopentanoate + H2O + CO2 (R02279, EC 4.2.1.41). Catalysed by 5-dehydro-4-deoxyglucarate dehydratase: kdgD (JWV26_16610).
* D-Glucarate <=> 2-Dehydro-3-deoxy-D-glucarate. D-Glucarate <=> 2-Dehydro-3-deoxy-D-glucarate + H2O (R08056, EC 4.2.1.40). Catalysed by glucarate dehydratase: JWV26_16600, gudD.
* L-Arabinonate <=> 2-Dehydro-3-deoxy-L-arabinonate. L-Arabinonate <=> 2-Dehydro-3-deoxy-L-arabinonate + H2O (R02522, EC 4.2.1.25). Catalysed by L-arabonate dehydrase: JWV26_11425.
* O-Succinyl-L-homoserine <=> L-Homocysteine. O-Succinyl-L-homoserine + Hydrogen sulfide <=> L-Homocysteine + Succinate (R01288, EC 2.5.1.-). Catalysed by O-succinylhomoserine sulfhydrylase: JWV26_20450.
* (Indol-3-yl)acetamide <=> Indole-3-acetate. (Indol-3-yl)acetamide + H2O <=> Indole-3-acetate + Ammonia (R03096, EC 3.5.1.4). Catalysed by amidase: JWV26_14970, JWV26_19050.
* 4-Hydroxybenzoyl-CoA <=> 4-Hydroxybenzoate. 4-Hydroxybenzoyl-CoA + H2O <=> 4-Hydroxybenzoate + CoA (R01301, EC 3.1.2.23). Catalysed by 4-hydroxybenzoyl-CoA thioesterase: ybgC (JWV26_16940).
* 3-Hydroxyanthranilate <=> Cinnavalininate. 2 3-Hydroxyanthranilate + 4 Oxygen <=> Cinnavalininate + 2 Superoxide + 2 Hydrogen peroxide + 2 H+ (R02670, EC 1.11.1.21, 1.11.1.6). Catalysed by catalase: JWV26_04640, katE (JWV26_22270); catalase-peroxidase: katG.
* Nicotinate D-ribonucleotide <=> Nicotinate. Nicotinate D-ribonucleotide + Diphosphate + ADP + Orthophosphate <=> Nicotinate + 5-Phospho-alpha-D-ribose 1-diphosphate + ATP + H2O + H+ (R01724, EC 6.3.4.21). Catalysed by nicotinate phosphoribosyltransferase: pncB (JWV26_17685).
* Nicotinate <=> Nicotinamide. Nicotinamide + H2O <=> Nicotinate + Ammonia (R01268, EC 3.5.1.19). Catalysed by nicotinamidase/pyrazinamidase: JWV26_17690.
* Nicotinate D-ribonucleotide <=> Deamino-NAD+. Deamino-NAD+ + H2O <=> AMP + Nicotinate D-ribonucleotide (R03004, EC 3.6.1.22, 3.6.1.9). Catalysed by NAD+ diphosphatase: nudC (JWV26_23220); nucleoside triphosphate diphosphatase: mazG.
* Nicotinate D-ribonucleotide <=> Nicotinate D-ribonucleoside. Nicotinate D-ribonucleotide + H2O <=> Nicotinate D-ribonucleoside + Orthophosphate (R03346, EC 3.1.3.5). Catalysed by 5'-nucleotidase: JWV26_22780; 5'/3'-nucleotidase: surE; 5'-nucleotidase / UDP-sugar diphosphatase: JWV26_16000.
* NAD+ <=> NADP+. ATP + NAD+ <=> ADP + NADP+ (R00104, EC 2.7.1.23). Catalysed by NAD+ kinase: JWV26_01610.
* NAD+ <=> NADP+. NADPH + NAD+ <=> NADP+ + NADH (R00112, EC 1.6.1.1). Catalysed by NAD(P) transhydrogenase: sthA (JWV26_18675).
* NAD+ <=> Nicotinamide. NAD+ + Histone N6-acetyl-L-lysine + H2O <=> Nicotinamide + Histone-L-lysine + O-Acetyl-ADP-ribose + H+ (R10633, EC 2.3.1.286). Catalysed by NAD-dependent protein deacetylase/lipoamidase: cobB (JWV26_14915).
* NAD+ <=> Nicotinamide. NAD+ + Protein N6-acetyl-L-lysine + H2O <=> Nicotinamide + Protein lysine + O-Acetyl-ADP-ribose + H+ (R10634, EC 2.3.1.286). Catalysed by NAD-dependent protein deacetylase/lipoamidase: cobB.
* NAD+ <=> NADP+. NADPH + NAD+ + H+ <=> NADP+ + NADH + H+ (R13176, EC 7.1.1.1). Catalysed by proton-translocating NAD(P)+ transhydrogenase subunit alpha: JWV26_09175, JWV26_09180; proton-translocating NAD(P)+ transhydrogenase subunit beta: JWV26_09185.
* dGDP <=> dGTP. dGTP + Pyruvate <=> dGDP + Phosphoenolpyruvate (R01858, EC 2.7.1.40). Catalysed by pyruvate kinase: pyk.
* dGDP <=> dGMP. ATP + dGMP <=> ADP + dGDP (R02090, EC 2.7.4.8). Catalysed by guanylate kinase: gmk.
* dCDP <=> dCMP. ATP + dCMP <=> ADP + dCDP (R01665, EC 2.7.4.25). Catalysed by CMP/dCMP kinase: cmk.
* 4-Methyl-2-oxopentanoate <=> L-Leucine. L-Leucine + H2O + NAD+ <=> 4-Methyl-2-oxopentanoate + Ammonia + NADH + H+ (R01088, EC 1.4.1.9). Catalysed by leucine dehydrogenase: JWV26_01315, JWV26_03320.
* GDP-mannose <=> GDP-D-mannuronate. GDP-mannose + H2O + 2 NAD+ <=> GDP-D-mannuronate + 2 NADH + 2 H+ (R00880, EC 1.1.1.132). Catalysed by GDP-mannose 6-dehydrogenase: JWV26_01370, algD (JWV26_15965).
* GDP-D-mannuronate <=> (beta-D-Mannuronate)n. GDP-D-mannuronate + (beta-D-Mannuronate)n <=> (beta-D-Mannuronate)n + GDP (R08692, EC 2.4.1.33). Catalysed by mannuronan synthase: JWV26_01380, JWV26_15960; mannuronan synthase: JWV26_01385, JWV26_15955.
* (beta-D-Mannuronate)n <=> (Alginate)n (R08693, EC 5.1.3.37). Catalysed by mannuronan 5-epimerase: JWV26_01425, algG (JWV26_15940).
* (Alginate)n <=> Oligouronide with 4-deoxy-alpha-L-erythro-hex-4-enopyranuronosyl group (R03706, EC 4.2.2.3). Catalysed by poly(beta-D-mannuronate) lyase: JWV26_01420, JWV26_15930.
* L-Alanine <=> Pyruvate. L-Alanine + NAD+ + H2O <=> Pyruvate + Ammonia + NADH + H+ (R00396, EC 1.4.1.1). Catalysed by alanine dehydrogenase: ald (JWV26_13010).
* L-Alanine <=> D-Alanine (R00401, EC 5.1.1.1). Catalysed by alanine racemase: alr (JWV26_11905), alr (JWV26_14085).
* L-Citrulline <=> L-Arginine. L-Arginine + H2O <=> L-Citrulline + Ammonia (R00552, EC 3.5.3.6). Catalysed by arginine deiminase: arcA (JWV26_16265).
* 4-Guanidinobutanamide <=> 4-Guanidinobutanoate. 4-Guanidinobutanamide + H2O <=> 4-Guanidinobutanoate + Ammonia (R03180, EC 3.5.1.4). Catalysed by amidase: JWV26_14970, JWV26_19050.
* 4-Guanidinobutanoate <=> 4-Aminobutanoate. 4-Guanidinobutanoate + H2O <=> 4-Aminobutanoate + Urea (R01990, EC 3.5.3.7). Catalysed by guanidinobutyrase: speB (JWV26_19860).
* 4-Guanidinobutanal <=> 4-Guanidinobutanoate. 4-Guanidinobutanal + NAD+ + H2O <=> 4-Guanidinobutanoate + NADH + H+ (R03177, EC 1.2.1.54). Catalysed by 4-guanidinobutyraldehyde dehydrogenase / NAD-dependent aldehyde dehydrogenase: JWV26_11845.
* Indole <=> L-Tryptophan. L-Serine + Indole <=> L-Tryptophan + H2O (R00674, EC 4.2.1.20). Catalysed by tryptophan synthase alpha chain: JWV26_10660; tryptophan synthase beta chain: trpB.
* 3-Dehydroshikimate <=> Shikimate. Shikimate + NAD+ <=> 3-Dehydroshikimate + NADH + H+ (R06847, EC 1.1.1.24). Catalysed by quinate/shikimate dehydrogenase (NAD+): JWV26_06320.
* Pyridoxal phosphate <=> Pyridoxamine phosphate. Pyridoxamine phosphate + H2O + Oxygen <=> Pyridoxal phosphate + Ammonia + Hydrogen peroxide (R00277, EC 1.4.3.5). Catalysed by pyridoxamine 5'-phosphate oxidase: pdxH.
* Pyridoxamine phosphate <=> Pyridoxamine. ATP + Pyridoxamine <=> ADP + Pyridoxamine phosphate (R02493, EC 2.7.1.35). Catalysed by pyridoxine kinase: pdxY.
* D-Gluconic acid <=> D-Glucono-1,5-lactone. D-Glucono-1,5-lactone + H2O <=> D-Gluconic acid (R01519, EC 3.1.1.17). Catalysed by gluconolactonase: JWV26_02860.
* D-Glucono-1,5-lactone <=> D-Glucose. D-Glucose + Ubiquinone <=> D-Glucono-1,5-lactone + Ubiquinol (R06620, EC 1.1.5.2). Catalysed by quinoprotein glucose dehydrogenase: JWV26_14980.
* O-Phospho-L-serine <=> L-Cysteine. O-Phospho-L-serine + Hydrogen sulfide <=> L-Cysteine + Orthophosphate (R07274, EC 2.5.1.47). Catalysed by cysteine synthase: cysK.
* 3-Hydroxy-9,10-secoandrosta-1,3,5(10)-triene-9,17-dione <=> 3,4-Dihydroxy-9,10-secoandrosta-1,3,5(10)-triene-9,17-dione. 3-Hydroxy-9,10-secoandrosta-1,3,5(10)-triene-9,17-dione + Reduced FMN + Oxygen <=> 3,4-Dihydroxy-9,10-secoandrosta-1,3,5(10)-triene-9,17-dione + FMN + H2O (R09819, EC 1.14.14.12). Catalysed by 3-hydroxy-9,10-secoandrosta-1,3,5(10)-triene-9,17-dione monooxygenase reductase component: JWV26_23980.
* Thymine <=> Thymidine. Thymidine + Orthophosphate <=> Thymine + 2-Deoxy-D-ribose 1-phosphate (R01570, EC 2.4.2.2). Catalysed by purine/pyrimidine-nucleoside phosphorylase: JWV26_23095.
* dTTP <=> dTMP. dTTP + H2O <=> dTMP + Diphosphate (R11323, EC 3.6.1.9, 3.6.1.-). Catalysed by nucleoside triphosphate diphosphatase: mazG; nucleoside triphosphate pyrophosphatase: maf.
* dTMP <=> Thymine. dTMP + H2O <=> Thymine + 2-Deoxy-D-ribose 1-phosphate (R12956, EC 3.2.2.10). Catalysed by pyrimidine/purine-5'-nucleotide nucleosidase: JWV26_12820.
* Thymidine <=> dTMP. dTMP + H2O <=> Thymidine + Orthophosphate (R01569, EC 3.1.3.5). Catalysed by 5'-nucleotidase: JWV26_22780; 5'/3'-nucleotidase: surE; 5'-nucleotidase / UDP-sugar diphosphatase: JWV26_16000.
* 7,8-Diaminononanoate <=> 8-Amino-7-(carboxyamino)nonanoate. 7,8-Diaminononanoate + CO2 <=> 8-Amino-7-(carboxyamino)nonanoate (R12933, EC 6.3.3.3). Catalysed by dethiobiotin synthetase: bioD.
* 3-Hydroxypimeloyl-CoA <=> 3-Oxopimeloyl-CoA. 3-Hydroxypimeloyl-CoA + NAD+ <=> 3-Oxopimeloyl-CoA + NADH + H+ (R05305, EC 1.1.1.35). Catalysed by 3-hydroxyacyl-CoA dehydrogenase / enoyl-CoA hydratase / 3-hydroxybutyryl-CoA epimerase: JWV26_21055; 3-hydroxyacyl-CoA dehydrogenase / enoyl-CoA hydratase / 3-hydroxybutyryl-CoA epimerase / enoyl-CoA isomerase: fadB; 3-hydroxyacyl-CoA dehydrogenase: JWV26_24185.
* 3-Oxopimeloyl-CoA <=> Glutaryl-CoA. 3-Oxopimeloyl-CoA + CoA <=> Glutaryl-CoA + Acetyl-CoA (R05586, EC 2.3.1.16). Catalysed by acetyl-CoA acyltransferase: JWV26_03190, fadA.
* Biotin <=> Biotinyl-5'-AMP. ATP + Biotin <=> Diphosphate + Biotinyl-5'-AMP (R01074, EC 6.3.4.15). Catalysed by BirA family transcriptional regulator, biotin operon repressor / biotin---[acetyl-CoA-carboxylase] ligase: birA (JWV26_06930).
* Biotinyl-5'-AMP <=> Holo-[carboxylase]. Biotinyl-5'-AMP + Apo-[carboxylase] <=> AMP + Holo-[carboxylase] (R05145, EC 6.3.4.15). Catalysed by BirA family transcriptional regulator, biotin operon repressor / biotin---[acetyl-CoA-carboxylase] ligase: birA.
* (S)-Ureidoglycine <=> (S)-Ureidoglycolate. (S)-Ureidoglycine + H2O <=> (S)-Ureidoglycolate + Ammonia (R05554, EC 3.5.3.26). Catalysed by (S)-ureidoglycine aminohydrolase: JWV26_17200.
* (S)-Ureidoglycolate <=> Urea. (S)-Ureidoglycolate <=> Glyoxylate + Urea (R00776, EC 4.3.2.3). Catalysed by ureidoglycolate lyase: JWV26_00720, JWV26_12210.
* Urea <=> Urea-1-carboxylate. ATP + Urea + HCO3- <=> ADP + Orthophosphate + Urea-1-carboxylate (R00774, EC 6.3.4.6). Catalysed by urea/guanidine carboxylase: uca (JWV26_14420), JWV26_17425.
* Urea-1-carboxylate <=> CO2. Urea-1-carboxylate + H2O <=> 2 CO2 + 2 Ammonia (R00005, EC 3.5.1.54). Catalysed by allophanate hydrolase: atzF (JWV26_14425).
* Urea <=> HCO3-. Urea + 2 H2O <=> HCO3- + 2 Ammonia (R13420, EC 3.5.1.5). Catalysed by urease subunit alpha: ureC (JWV26_14315); urease subunit beta: JWV26_14320; urease subunit gamma: ureA (JWV26_14335).
* HCO3- <=> CO2. HCO3- + H+ <=> CO2 + H2O (R10092, EC 4.2.1.1). Catalysed by carbonic anhydrase: JWV26_05485, JWV26_09385; carbonic anhydrase: JWV26_05875.
* alpha-Maltose 1-phosphate <=> Amylose. alpha-Maltose 1-phosphate + Amylose(n) <=> Orthophosphate + Amylose(n+2) (R09994, EC 2.4.99.16). Catalysed by starch synthase (maltosyl-transferring): JWV26_22370.
* Starch <=> Dextrin. Starch <=> Dextrin + Maltose (R02112, EC 3.2.1.1). Catalysed by maltose alpha-D-glucosyltransferase / alpha-amylase: treS (JWV26_22365).
* Maltodextrin <=> Maltose. Maltodextrin + H2O <=> Maltose (R11262, EC 3.2.1.1). Catalysed by maltose alpha-D-glucosyltransferase / alpha-amylase: treS.
* Maltose <=> alpha,alpha-Trehalose (R01557, EC 5.4.99.16). Catalysed by maltose alpha-D-glucosyltransferase / alpha-amylase: treS.
* Maltose <=> D-Glucose. Amylose + n D-Glucose <=> n Maltose (R05196, EC 2.4.1.25). Catalysed by 4-alpha-glucanotransferase: malQ.
* S-Adenosyl-L-homocysteine <=> S-Inosyl-L-homocysteine. S-Adenosyl-L-homocysteine + H2O <=> S-Inosyl-L-homocysteine + Ammonia (R00193, EC 3.5.4.28). Catalysed by 5-methylthioadenosine/S-adenosylhomocysteine deaminase: JWV26_20130.
* Tetrahydrobiopterin <=> 4a-Hydroxytetrahydrobiopterin. L-Phenylalanine + Tetrahydrobiopterin + Oxygen <=> L-Tyrosine + 4a-Hydroxytetrahydrobiopterin (R07211, EC 1.14.16.1). Catalysed by phenylalanine-4-hydroxylase: JWV26_02685.
* 4a-Hydroxytetrahydrobiopterin <=> Dihydrobiopterin. 4a-Hydroxytetrahydrobiopterin <=> Dihydrobiopterin + H2O (R04734, EC 4.2.1.96). Catalysed by 4a-hydroxytetrahydrobiopterin dehydratase: JWV26_02690.
* Tetrahydrobiopterin <=> 7,8-Dihydrobiopterin. Tetrahydrobiopterin + NADP+ <=> 7,8-Dihydrobiopterin + NADPH + H+ (R11765, EC 1.5.1.3). Catalysed by dihydrofolate reductase: JWV26_08045.
* O-Acetyl-L-serine <=> S-Sulfo-L-cysteine. O-Acetyl-L-serine + Thiosulfate <=> S-Sulfo-L-cysteine + Acetate (R03132, EC 2.5.1.144). Catalysed by S-sulfo-L-cysteine synthase (O-acetyl-L-serine-dependent): cysM (JWV26_19500).
* Naringenin <=> Naringenin 7-O-beta-D-glucoside. Naringenin 7-O-beta-D-glucoside + H2O <=> Naringenin + beta-D-Glucose (R13081, EC 3.2.1.21). Catalysed by beta-glucosidase: bglX.
* (S)-4-Hydroxymandelonitrile <=> Dhurrin. Dhurrin + H2O <=> (S)-4-Hydroxymandelonitrile + beta-D-Glucose (R10035, EC 3.2.1.21). Catalysed by beta-glucosidase: bglX.
* Reduced FMN <=> FMN. Reduced FMN + NADP+ <=> FMN + NADPH + H+ (R05706, EC 1.5.1.38). Catalysed by FMN reductase: ssuE.
* Reduced FMN <=> Dimethylbenzimidazole. Reduced FMN + Oxygen <=> Dimethylbenzimidazole + D-Erythrose 4-phosphate + H2O (R09083, EC 1.13.11.79). Catalysed by 5,6-dimethylbenzimidazole synthase: bluB (JWV26_19595).
* Reduced FMN <=> Prenylated FMNH2. Dimethylallyl phosphate + Reduced FMN <=> Prenylated FMNH2 + Orthophosphate (R11225, EC 2.5.1.129). Catalysed by flavin prenyltransferase: ubiX.
* Formaldehyde <=> Formate. Formaldehyde + NAD+ + H2O <=> Formate + NADH + H+ (R00604, EC 1.2.1.46). Catalysed by glutathione-independent formaldehyde dehydrogenase: fdhA (JWV26_07665).
* S-(Hydroxymethyl)glutathione <=> S-Formylglutathione. S-(Hydroxymethyl)glutathione + NAD+ <=> S-Formylglutathione + NADH + H+ (R06983, EC 1.1.1.284). Catalysed by S-(hydroxymethyl)glutathione dehydrogenase / alcohol dehydrogenase: JWV26_02085.
* S-Formylglutathione <=> Formate. S-Formylglutathione + H2O <=> Formate + Glutathione (R00527, EC 3.1.2.12). Catalysed by S-formylglutathione hydrolase: fghA (JWV26_02080).
* D-Galacturonate <=> D-Galactaro-1,5-lactone. D-Galacturonate + NAD+ <=> D-Galactaro-1,5-lactone + NADH + H+ (R10841, EC 1.1.1.203). Catalysed by uronate dehydrogenase: JWV26_03595.
* Molybdoenzyme molybdenum cofactor <=> Guanylyl molybdenum cofactor. Molybdoenzyme molybdenum cofactor + GTP <=> Guanylyl molybdenum cofactor + Diphosphate (R11581, EC 2.7.7.77). Catalysed by molybdenum cofactor guanylyltransferase: mobA (JWV26_19555).
* Molybdoenzyme molybdenum cofactor <=> Cytidylyl molybdenum cofactor. Molybdoenzyme molybdenum cofactor + CTP <=> Cytidylyl molybdenum cofactor + Diphosphate (R11582, EC 2.7.7.76). Catalysed by molybdenum cofactor cytidylyltransferase: JWV26_10070, JWV26_16450.
* 5-Oxoproline <=> L-Glutamate. ATP + 5-Oxoproline + 2 H2O <=> ADP + Orthophosphate + L-Glutamate (R00251, EC 3.5.2.9). Catalysed by 5-oxoprolinase (ATP-hydrolysing) subunit A: JWV26_01520, JWV26_15040; 5-oxoprolinase (ATP-hydrolysing) subunit B: JWV26_01525; 5-oxoprolinase (ATP-hydrolysing) subunit C: JWV26_01530.
* Propanoate <=> Propanoyl-CoA. ATP + Propanoate + CoA <=> AMP + Diphosphate + Propanoyl-CoA (R00925, EC 6.2.1.1). Catalysed by acetyl-CoA synthetase: acs.
* Propanoate <=> Propanoyl-CoA. Acetyl-CoA + Propanoate <=> Acetate + Propanoyl-CoA (R00928, EC 2.8.3.1). Catalysed by propionate CoA-transferase: JWV26_07305.
* Propanoate <=> Propanoyl phosphate. ATP + Propanoate <=> ADP + Propanoyl phosphate (R01353, EC 2.7.2.1). Catalysed by acetate kinase: JWV26_05260.
* myo-Inositol 4-phosphate <=> myo-Inositol. myo-Inositol 4-phosphate + H2O <=> myo-Inositol + Orthophosphate (R01186, EC 3.1.3.25). Catalysed by myo-inositol-1(or 4)-monophosphatase: JWV26_04365.
* Agmatine <=> N-Carbamoylputrescine. Agmatine + H2O <=> N-Carbamoylputrescine + Ammonia (R01416, EC 3.5.3.12). Catalysed by agmatine deiminase: aguA (JWV26_12425), aguA (JWV26_18380).
* N-Carbamoylputrescine <=> Putrescine. N-Carbamoylputrescine + H2O <=> Putrescine + CO2 + Ammonia (R01152, EC 3.5.1.53). Catalysed by N-carbamoylputrescine amidase: aguB (JWV26_12430).
* 4-Aminobutyraldehyde <=> 4-Aminobutanoate. 4-Aminobutyraldehyde + NAD+ + H2O <=> 4-Aminobutanoate + NADH + H+ (R02549, EC 1.2.1.-). Catalysed by 4-guanidinobutyraldehyde dehydrogenase / NAD-dependent aldehyde dehydrogenase: JWV26_11845.
* Putrescine <=> 4-Aminobutyraldehyde. Putrescine + Pyruvate <=> 4-Aminobutyraldehyde + L-Alanine (R08714, EC 2.6.1.113). Catalysed by putrescine---pyruvate transaminase: JWV26_12455, JWV26_20855.
* Carboxyspermidine <=> Spermidine. Carboxyspermidine <=> Spermidine + CO2 (R09081, EC 4.1.1.96). Catalysed by carboxynorspermidine decarboxylase: JWV26_04775.
* 3,4-Dihydroxymandelaldehyde <=> 3,4-Dihydroxyphenylethyleneglycol. 3,4-Dihydroxyphenylethyleneglycol + NAD+ <=> 3,4-Dihydroxymandelaldehyde + NADH + H+ (R04880, EC 1.1.1.1). Catalysed by S-(hydroxymethyl)glutathione dehydrogenase / alcohol dehydrogenase: JWV26_02085; alcohol dehydrogenase, propanol-preferring: adhP.
* Creatinine <=> N-Methylhydantoin. Creatinine + H2O <=> N-Methylhydantoin + Ammonia (R02922, EC 3.5.4.21). Catalysed by cytosine/creatinine deaminase: codA.
* L-Glutamate 5-semialdehyde <=> L-Glutamate. L-Glutamate 5-semialdehyde + NAD+ + H2O <=> L-Glutamate + NADH + H+ (R00245, EC 1.2.1.88). Catalysed by RHH-type transcriptional regulator, proline utilization regulon repressor / proline dehydrogenase / delta 1-pyrroline-5-carboxylate dehydrogenase: putA.
* 3'-Phosphoadenylyl sulfate <=> Adenylyl sulfate. 3'-Phosphoadenylyl sulfate + H2O <=> Adenylyl sulfate + Orthophosphate (R00508, EC 3.1.3.7). Catalysed by 3'(2'), 5'-bisphosphate nucleotidase: cysQ (JWV26_12700).
* sn-Glycerol 3-phosphate <=> Glycerone phosphate. sn-Glycerol 3-phosphate + NAD+ <=> Glycerone phosphate + NADH + H+ (R00842, EC 1.1.1.94). Catalysed by glycerol-3-phosphate dehydrogenase (NAD(P)+): JWV26_21285.
* sn-Glycerol 3-phosphate <=> Glycerone phosphate. sn-Glycerol 3-phosphate + NADP+ <=> Glycerone phosphate + NADPH + H+ (R00844, EC 1.1.1.94). Catalysed by glycerol-3-phosphate dehydrogenase (NAD(P)+): JWV26_21285.
* sn-Glycerol 3-phosphate <=> Glycerol. ATP + Glycerol <=> ADP + sn-Glycerol 3-phosphate (R00847, EC 2.7.1.30). Catalysed by glycerol kinase: glpK (JWV26_03825).
* sn-Glycerol 3-phosphate <=> Glycerone phosphate. sn-Glycerol 3-phosphate + FAD <=> Glycerone phosphate + FADH2 (R00848, EC 1.1.5.3). Catalysed by glycerol-3-phosphate dehydrogenase: glpD (JWV26_03840), JWV26_18460.
* sn-Glycerol 3-phosphate <=> 1-Acyl-sn-glycerol 3-phosphate. Acyl phosphate + sn-Glycerol 3-phosphate <=> 1-Acyl-sn-glycerol 3-phosphate + Orthophosphate (R12241, EC 2.3.1.275). Catalysed by acyl phosphate:glycerol-3-phosphate acyltransferase: plsY (JWV26_07210).
* Acylglycerone phosphate <=> O-Alkylglycerone phosphate. Acylglycerone phosphate + Long-chain alcohol <=> O-Alkylglycerone phosphate + Long-chain acid anion (R04311, EC 2.5.1.26). Catalysed by alkyldihydroxyacetonephosphate synthase: JWV26_18455.
* 3-(Methylthio)propanoate <=> 1,2-Dihydroxy-5-(methylthio)pent-1-en-3-one. 1,2-Dihydroxy-5-(methylthio)pent-1-en-3-one + Oxygen <=> 3-(Methylthio)propanoate + Formate + CO (R07363, EC 1.13.11.53). Catalysed by 1,2-dihydroxy-3-keto-5-methylthiopentene dioxygenase: JWV26_00595.
* Phytic acid <=> D-myo-Inositol 1,2,4,5,6-pentakisphosphate. Phytic acid + H2O <=> D-myo-Inositol 1,2,4,5,6-pentakisphosphate + Orthophosphate (R03371, EC 3.1.3.8). Catalysed by 3-phytase: JWV26_07365.
* Ethanolamine <=> Acetaldehyde. Ethanolamine <=> Acetaldehyde + Ammonia (R00749, EC 4.3.1.7). Catalysed by ethanolamine ammonia-lyase large subunit: JWV26_20590; ethanolamine ammonia-lyase small subunit: eutC (JWV26_20585).
* CDP-diacylglycerol <=> Phosphatidylglycerophosphate. CDP-diacylglycerol + sn-Glycerol 3-phosphate <=> CMP + Phosphatidylglycerophosphate (R01801, EC 2.7.8.5). Catalysed by CDP-diacylglycerol---glycerol-3-phosphate 3-phosphatidyltransferase: pgsA (JWV26_21750).
* Cardiolipin <=> Phosphatidylglycerol. 2 Phosphatidylglycerol <=> Cardiolipin + Glycerol (R07390, EC 2.7.8.-). Catalysed by cardiolipin synthase A/B: cls (JWV26_09685), JWV26_16400, clsB (JWV26_22320).
